Path2Models BMID000000141112: Phenylpropanoid biosynthesis
Organism: Pyrobaculum islandicum (strain DSM 4184 / JCM 9189)
1 reaction and 1 gene.
The model assigns no subsystems; reactions are grouped by the KEGG pathway of their KEGG reaction, so a group may be only a fragment of its pathway. Arrows are two-way because the pipeline did not curate directions.

1. beta-D-Glucosyl-2-coumarinate glucohydrolase (MNXR942_i), EC 3.2.1.21
   H2O + cis-beta-D-glucosyl-2-hydroxycinnamate <=> cis-2-coumarate + D-glucopyranose  (intracellular)
   Genes: PISL_RS08760
   KEGG R04998